Arginine and proline metabolism in Listeria monocytogenes serotype 4b (strain CLIP80459)
Subsystem of Path2Models BMID000000141847, a genome-scale metabolic model of Listeria monocytogenes serotype 4b (strain CLIP80459). It holds 34 reactions and 44 genes.
The model assigns no subsystems; reactions are grouped by the KEGG pathway of their KEGG reaction, so a group may be only a fragment of its pathway. Arrows are two-way because the pipeline did not curate directions.

1. L-Glutamate:ammonia ligase (ADP-forming) (MNXR32767_i), EC 6.3.1.2
   H(+) + L-glutamine zwitterion + ADP + phosphate ⇌ NH4(+) + ATP + L-glutamate  (intracellular)
   Genes: Lm4b_01308

2. L-Glutamate:NADP+ oxidoreductase (deaminating) (MNXR33333_i), EC 1.4.1.13, 1.4.1.2, 1.4.1.3, 1.4.1.4
   H2O + NADP(+) + L-glutamate ⇌ H(+) + NH4(+) + 2-oxoglutarate + NADPH  (intracellular)
   Genes: Lm4b_00586 or Lm4b_01747 or Lm4b_01748 or Lm4b_01914 or MetaCyc_GJF9_2607_MONOMER

3. N2-Acetyl-L-ornithine:2-oxoglutarate aminotransferase (MNXR30610_i), EC 2.6.1.11
   2-oxoglutarate + N(2)-acetyl-L-ornithine zwitterion ⇌ 2-acetamido-5-oxopentanoate + L-glutamate  (intracellular)
   Genes: Lm4b_01599 or MetaCyc_GJF9_2358_MONOMER

4. N-acetyl-L-glutamate-5-semialdehyde:NADP+ 5-oxidoreductase (phosphrylating) (MNXR571_i), EC 1.2.1.38
   H(+) + N-acetyl-L-gamma-glutamyl phosphate(3-) + NADPH ⇌ 2-acetamido-5-oxopentanoate + NADP(+) + phosphate  (intracellular)
   Genes: Lm4b_01602 or MetaCyc_GJF9_2361_MONOMER

5. L-Proline:NADP+ 5-oxidoreductase (MNXR55820_i), EC 1.5.1.2
   2 H(+) + (S)-1-pyrroline-5-carboxylate + NADPH ⇌ L-proline + NADP(+)  (intracellular)
   Genes: Lm4b_00414 or Lm4b_01396 or MetaCyc_GJF9_606_MONOMER

6. trans-4-Hydroxy-L-proline:NADP+ 5-oxidoreductase (MNXR3012_i), EC 1.5.1.12, 1.5.1.2
   H(+) + H(+) + NADPH + 1-pyrroline-3-hydroxy-5-carboxylate ⇌ NADP(+) + trans-4-hydroxy-L-proline zwitterion  (intracellular)
   Genes: Lm4b_00414 or Lm4b_01396

7. trans-4-Hydroxy-L-proline:NAD+ 5-oxidoreductase (MNXR3011_i), EC 1.5.1.12, 1.5.1.2
   H(+) + H(+) + NADH(2-) + 1-pyrroline-3-hydroxy-5-carboxylate ⇌ NAD(+) + trans-4-hydroxy-L-proline zwitterion  (intracellular)
   Genes: Lm4b_00414 or Lm4b_01396

8. trans-4-Hydroxy-L-proline:(acceptor) oxidoreductase (MNXR59472_i), EC 1.5.-.-, 1.5.1.12, 1.5.99.8
   H(+) + FADH2 + 1-pyrroline-3-hydroxy-5-carboxylate ⇌ trans-4-hydroxy-L-proline zwitterion + FAD  (intracellular)
   Genes: Lm4b_00414 or Lm4b_01396

9. L-Proline:NAD+ 5-oxidoreductase (MNXR4062_i), EC 1.5.1.2, 1.5.99.8
   H(+) + H(+) + NADH(2-) + (S)-1-pyrroline-5-carboxylate ⇌ L-proline + NAD(+)  (intracellular)
   Genes: Lm4b_00414 or Lm4b_01396

10. L-glutamate:NAD+ oxidoreductase (deaminating) (MNXR32818_i), EC 1.4.1.2, 1.4.1.3, 1.4.1.4
   H2O + NAD(+) + L-glutamate ⇌ H(+) + NADH(2-) + NH4(+) + 2-oxoglutarate  (intracellular)
   Genes: Lm4b_00586 or Lm4b_01747 or Lm4b_01748 or Lm4b_01914

11. L-erythro-4-hydroxyglutamate:2-oxoglutarate aminotransferase (MNXR59766_i), EC 2.6.1.1, 2.6.1.23
   2-oxoglutarate + 4-hydroxy-L-glutamate(1-) ⇌ L-glutamate + D-4-hydroxy-2-oxoglutarate  (intracellular)
   Genes: Lm4b_01914 or Lm4b_01630

12. D-Aspartate:2-oxoglutarate aminotransferase (MNXR59767_i), EC 2.6.1.21
   4-hydroxy-L-glutamate(1-) + oxaloacetate ⇌ D-4-hydroxy-2-oxoglutarate + D-aspartate(1-)  (intracellular)
   Genes: Lm4b_01630 or Lm4b_01914

13. acetyl-CoA:L-glutamate N-acetyltransferase (MNXR30582_i), EC 2.1.4.1, 2.3.1.1
   H(+) + CoA + N-acetyl-L-glutamate(2-) ⇌ acetyl-CoA(4-) + L-glutamate  (intracellular)
   Genes: Lm4b_01601 or MetaCyc_GJF9_2360_MONOMER

14. acetyl-CoA:putrescine N-acetyltransferase (MNXR4515_i), EC 2.3.1.57
   H(+) + N-acetylputrescinium + CoA ⇌ putrescine + acetyl-CoA(4-)  (intracellular)
   Genes: Lm4b_00009 or Lm4b_02372 or MetaCyc_GJF9_11_MONOMER

15. N-Acetylputrescine acetylhydrolase (MNXR6538_i), EC 3.5.1.62
   putrescine + acetate ⇌ N-acetylputrescinium + H2O  (intracellular)
   Genes: Lm4b_00009 or Lm4b_02372

16. N2-Acetyl-L-ornithine:L-glutamate N-acetyltransferase (MNXR33559_i), EC 2.3.1.35
   L-ornithinium(1+) + N-acetyl-L-glutamate(2-) ⇌ N(2)-acetyl-L-ornithine zwitterion + L-glutamate  (intracellular)
   Genes: Lm4b_01601 or MetaCyc_GJF9_2360_MONOMER

17. N2-Acetyl-L-ornithine amidohydrolase (MNXR437_i), EC 3.5.1.14, 3.5.1.16
   H2O + N(2)-acetyl-L-ornithine zwitterion ⇌ L-ornithinium(1+) + acetate  (intracellular)
   Genes: Lm4b_01601

18. Carbamoyl-phosphate:L-ornithine carbamoyltransferase (MNXR3940_i), EC 2.1.3.3
   H(+) + L-citrulline zwitterion + phosphate ⇌ L-ornithinium(1+) + carbamoyl phosphate(2-)  (intracellular)
   Genes: Lm4b_01598 or MetaCyc_GJF9_66_MONOMER

19. ATP:carbamate phosphotransferase (MNXR1064_i), EC 2.7.2.2
   2 H(+) + carbamoyl phosphate(2-) + ADP ⇌ CO(2) + NH4(+) + ATP  (intracellular)
   Genes: Lm4b_00048

20. Carbon-dioxide:ammonia ligase (ADP-forming,carbamate-phosphorylating) (MNXR6370_i), EC 6.3.4.16
   3 H(+) + carbamoyl phosphate(2-) + 2 ADP + phosphate ⇌ CO(2) + NH4(+) + H2O + 2 ATP  (intracellular)
   Genes: Lm4b_00048 or MetaCyc_GJF9_2751_MONOMER or MetaCyc_GJF9_2752_MONOMER

21. 4-Guanidinobutanamide amidohydrolase (MNXR55041_i), EC 3.5.1.4
   H2O + 4-guanidiniumylbutanamide(1+) ⇌ 4-guanidinobutanoic acid zwitterion + NH4(+)  (intracellular)
   Genes: Lm4b_00865 or Lm4b_02570

22. Agmatine iminohydrolase (MNXR6639_i), EC 3.5.3.12
   H2O + agmatinium(2+) ⇌ N-carbamoylputrescinium(1+) + NH4(+)  (intracellular)
   Genes: Lm4b_00047b or Lm4b_00049 or MetaCyc_GJF9_70_MONOMER

23. L-Arginine iminohydrolase (MNXR777_i), EC 3.5.3.15, 3.5.3.6
   H2O + L-argininium(1+) ⇌ NH4(+) + L-citrulline zwitterion  (intracellular)
   Genes: Lm4b_00052 or MetaCyc_GJF9_79_MONOMER

24. L-Citrulline:L-aspartate ligase (AMP-forming) (MNXR783_i), EC 6.3.4.5
   H(+) + diphosphate(3-) + AMP + (N(omega)-L-arginino)succinate(1-) ⇌ L-citrulline zwitterion + ATP + L-aspartate(1-)  (intracellular)
   Genes: Lm4b_02111 or MetaCyc_GJF9_3118_MONOMER

25. L-Arginine,NADPH:oxygen oxidoreductase (nitric-oxide-forming) (MNXR7577_i), EC 1.14.13.165, 1.14.13.39
   4 H2O + 2 L-citrulline zwitterion + 2 nitric oxide + 3 NADP(+) ⇌ H(+) + 4 dioxygen + 3 NADPH + 2 L-argininium(1+)  (intracellular)
   Genes: Lm4b_00052

26. 2-(Nomega-L-arginino)succinate arginine-lyase (fumarate-forming) (MNXR782_i), EC 4.3.2.1
   L-argininium(1+) + fumarate(2-) ⇌ (N(omega)-L-arginino)succinate(1-)  (intracellular)
   Genes: Lm4b_02112 or MetaCyc_GJF9_2661_MONOMER

27. L-Glutamine amidohydrolase (MNXR32746_i), EC 1.4.1.13, 1.4.7.1, 3.5.1.2, 3.5.1.38, 4.3.3.6, 6.3.5.4, 6.3.5.5
   H2O + L-glutamine zwitterion ⇌ NH4(+) + L-glutamate  (intracellular)
   Genes: Lm4b_01308 or MetaCyc_GJF9_2607_MONOMER or MetaCyc_GJF9_2751_MONOMER or MetaCyc_GJF9_2752_MONOMER or MetaCyc_GJF9_3132_MONOMER

28. ATP:L-glutamate 5-phosphotransferase (MNXR32778_i), EC 2.7.2.11
   ATP + L-glutamate ⇌ L-gamma-glutamyl phosphate(2-) + ADP  (intracellular)
   Genes: Lm4b_01270 or MetaCyc_GJF9_1888_MONOMER

29. L-glutamate-5-semialdehyde:NADP+ 5-oxidoreductase (phosphorylating) (MNXR2454_i), EC 1.2.1.41
   H(+) + L-gamma-glutamyl phosphate(2-) + NADPH ⇌ L-glutamic 5-semialdehyde zwitterion + NADP(+) + phosphate  (intracellular)
   Genes: Lm4b_01269 or MetaCyc_GJF9_1888_MONOMER

30. R03314 (MNXR2453_i)
   H(+) + H2O + (S)-1-pyrroline-5-carboxylate ⇌ L-glutamic 5-semialdehyde zwitterion  (intracellular)

31. L-proline:(acceptor) oxidoreductase (MNXR56693_i), EC 1.5.99.8
   H(+) + AH2 + (S)-1-pyrroline-5-carboxylate ⇌ L-proline + an oxidized electron acceptor  (intracellular)
   Genes: Lm4b_00414 or Lm4b_01396

32. ATP:N-acetyl-L-glutamate 5-phosphotransferase (MNXR382_i), EC 2.7.2.8
   ATP + N-acetyl-L-glutamate(2-) ⇌ N-acetyl-L-gamma-glutamyl phosphate(3-) + ADP  (intracellular)
   Genes: Lm4b_01600 or MetaCyc_GJF9_2359_MONOMER

33. Creatinine amidohydrolase (MNXR6028_i), EC 3.5.2.10
   creatinine + H2O ⇌ creatine zwitterion  (intracellular)
   Genes: Lm4b_02613 or MetaCyc_GJF9_3871_MONOMER

34. Creatine amidinohydrolase (MNXR7024_i), EC 3.5.3.3
   H2O + creatine zwitterion ⇌ urea + sarcosine  (intracellular)
   Genes: MetaCyc_GJF9_2025_MONOMER